A KEGG organism pathway
Organism: Sulfurisphaera tokodaii (Prokaryotes > Archaea > Thermoproteota > Sulfurisphaera) (part 3 of 5)
The steps and any description are KEGG's general ones. This genome's genes are matched to them by orthology.

Reaction sequence 35
9. L-Homocysteine <=> L-Methionine. 5-Methyltetrahydropteroyltri-L-glutamate + L-Homocysteine <=> Tetrahydropteroyltri-L-glutamate + L-Methionine (R04405, EC 2.1.1.14). Catalysed by 5-methyltetrahydropteroyltriglutamate--homocysteine methyltransferase: metE (STK_03850), STK_03860.

Reaction sequence 36 (genes listed for only part of it)
1. L-Glutamyl-tRNA(Glu) <=> (S)-4-Amino-5-oxopentanoate. L-Glutamyl-tRNA(Glu) + NADPH + H+ <=> (S)-4-Amino-5-oxopentanoate + tRNA(Glu) + NADP+ (R04109, EC 1.2.1.70). Catalysed by glutamyl-tRNA reductase: hemA (STK_02120).
2. (S)-4-Amino-5-oxopentanoate <=> 5-Aminolevulinate. 5-Aminolevulinate <=> (S)-4-Amino-5-oxopentanoate (R02272, EC 5.4.3.8). Catalysed by glutamate-1-semialdehyde 2,1-aminomutase: hemL (STK_02150).
3. 5-Aminolevulinate <=> Porphobilinogen. 2 5-Aminolevulinate <=> Porphobilinogen + 2 H2O (R00036, EC 4.2.1.24). Catalysed by porphobilinogen synthase: hemB (STK_02140).
4. Porphobilinogen <=> Hydroxymethylbilane. 4 Porphobilinogen + H2O <=> Hydroxymethylbilane + 4 Ammonia (R00084, EC 2.5.1.61). Catalysed by hydroxymethylbilane synthase: hemC (STK_02170).
5. Hydroxymethylbilane <=> Uroporphyrinogen III. Hydroxymethylbilane <=> Uroporphyrinogen III + H2O (R03165, EC 4.2.1.75). Catalysed by uroporphyrinogen-III synthase: hemD (STK_02180).
6. Uroporphyrinogen III <=> Precorrin 2. Reaction R03194 (cobA, STK_25650), as in step 1 of reaction sequence 30.
7. Precorrin 2 <=> Sirohydrochlorin. Reaction R03947 (STK_02110), as in step 2 of reaction sequence 30.
8. Sirohydrochlorin <=> Siroheme. Reaction R02864. No gene is listed for this step.

Reaction sequence 37 (genes listed for only part of it)
1. GTP <=> Formamidopyrimidine nucleoside triphosphate. GTP + H2O <=> Formamidopyrimidine nucleoside triphosphate (R00428, EC 3.5.4.16). Catalysed by GTP cyclohydrolase IA: folE (STK_13850).
2. Formamidopyrimidine nucleoside triphosphate <=> 2,5-Diaminopyrimidine nucleoside triphosphate. Formamidopyrimidine nucleoside triphosphate + H2O <=> 2,5-Diaminopyrimidine nucleoside triphosphate + Formate (R05046, EC 3.5.4.16). Catalysed by GTP cyclohydrolase IA: folE.
3. 2,5-Diaminopyrimidine nucleoside triphosphate <=> 2,5-Diamino-6-(5'-triphosphoryl-3',4'-trihydroxy-2'-oxopentyl)-amino-4-oxopyrimidine (R05048, EC 3.5.4.16). Catalysed by GTP cyclohydrolase IA: folE.
4. 2,5-Diamino-6-(5'-triphosphoryl-3',4'-trihydroxy-2'-oxopentyl)-amino-4-oxopyrimidine <=> 7,8-Dihydroneopterin 3'-triphosphate. 7,8-Dihydroneopterin 3'-triphosphate + H2O <=> 2,5-Diamino-6-(5'-triphosphoryl-3',4'-trihydroxy-2'-oxopentyl)-amino-4-oxopyrimidine (R04639, EC 3.5.4.16). Catalysed by GTP cyclohydrolase IA: folE.
5. 7,8-Dihydroneopterin 3'-triphosphate <=> 6-Carboxy-5,6,7,8-tetrahydropterin. 7,8-Dihydroneopterin 3'-triphosphate + H2O <=> 6-Carboxy-5,6,7,8-tetrahydropterin + Acetaldehyde + Triphosphate (R09959, EC 4.1.2.50). Catalysed by 6-pyruvoyltetrahydropterin/6-carboxytetrahydropterin synthase: queD (STK_05430).
6. 6-Carboxy-5,6,7,8-tetrahydropterin <=> 7-Carboxy-7-carbaguanine. 6-Carboxy-5,6,7,8-tetrahydropterin <=> 7-Carboxy-7-carbaguanine + Ammonia (R10002, EC 4.3.99.3). Catalysed by 7-carboxy-7-deazaguanine synthase: queE (STK_14900).
7. 7-Carboxy-7-carbaguanine <=> 7-Cyano-7-carbaguanine. 2 ATP + Ammonia + 7-Carboxy-7-carbaguanine <=> 2 AMP + 2 Diphosphate + 7-Cyano-7-carbaguanine (R09978, EC 6.3.4.20). Catalysed by 7-cyano-7-deazaguanine synthase: queC1 (STK_18920), queC2 (STK_23180).
8. 7-Cyano-7-carbaguanine <=> 7-Aminomethyl-7-carbaguanine. Reaction R07605. No gene is listed for this step.

Reaction sequence 38
1. Uracil <=> 5,6-Dihydrouracil. 5,6-Dihydrouracil + NAD+ <=> Uracil + NADH + H+ (R00977, EC 1.3.1.1). Catalysed by dihydropyrimidine dehydrogenase (NAD+) subunit PreA: pydA (STK_11200).
2. 5,6-Dihydrouracil <=> 3-Ureidopropionate. 5,6-Dihydrouracil + H2O <=> 3-Ureidopropionate (R02269, EC 3.5.2.2). Catalysed by dihydropyrimidinase: STK_10110, STK_10200, pydB (STK_11180).
3. 3-Ureidopropionate <=> beta-Alanine. 3-Ureidopropionate + H2O <=> beta-Alanine + CO2 + Ammonia (R00905, EC 3.5.1.6). Catalysed by beta-ureidopropionase: pydC (STK_10180), pydC (STK_11210).
4. New starting compound: Thymine <=> (R)-5,6-Dihydrothymine. (R)-5,6-Dihydrothymine + NAD+ <=> Thymine + NADH + H+ (R11026, EC 1.3.1.1). Catalysed by dihydropyrimidine dehydrogenase (NAD+) subunit PreA: pydA.
5. (R)-5,6-Dihydrothymine <=> (R)-3-Ureidoisobutyrate. (R)-5,6-Dihydrothymine + H2O <=> (R)-3-Ureidoisobutyrate (R03055, EC 3.5.2.2). Catalysed by dihydropyrimidinase: STK_10110, STK_10200, pydB.
6. (R)-3-Ureidoisobutyrate <=> (R)-3-Amino-2-methylpropanoate. (R)-3-Ureidoisobutyrate + H2O <=> (R)-3-Amino-2-methylpropanoate + CO2 + Ammonia (R04666, EC 3.5.1.6). Catalysed by beta-ureidopropionase: pydC.

Reaction sequence 39 (genes listed for only part of it)
1. Cob(II)yrinate a,c diamide <=> Adenosyl cobyrinate a,c diamide. 2 ATP + 2 Cob(II)yrinate a,c diamide + [Reduced NADPH---hemoprotein reductase] <=> 2 Triphosphate + 2 Adenosyl cobyrinate a,c diamide + [Oxidized NADPH---hemoprotein reductase] (R12184, EC 2.5.1.17). Catalysed by cob(I)alamin adenosyltransferase: STK_14540, STK_21800.
2. Adenosyl cobyrinate a,c diamide <=> Adenosyl cobyrinate hexaamide. Adenosyl cobyrinate a,c diamide + 4 L-Glutamine + 4 ATP + 4 H2O <=> Adenosyl cobyrinate hexaamide + 4 L-Glutamate + 4 Orthophosphate + 4 ADP (R05225, EC 6.3.5.10). Catalysed by adenosylcobyric acid synthase: cbiP (STK_23440).
3. Adenosyl cobyrinate hexaamide <=> Adenosyl cobinamide. ATP + Adenosyl cobyrinate hexaamide + (R)-1-Aminopropan-2-ol <=> ADP + Orthophosphate + Adenosyl cobinamide (R07302, EC 6.3.1.10). Catalysed by adenosylcobinamide-phosphate synthase: cbiB (STK_23420).
4. Adenosyl cobinamide <=> Adenosyl cobinamide phosphate. Reaction R05221 or R06558. No gene is listed for this step.
* Alternative to steps 3-4: Adenosyl cobyrinate hexaamide <=> Adenosyl cobinamide phosphate. Adenosyl cobyrinate hexaamide + D-1-Aminopropan-2-ol O-phosphate + ATP <=> Adenosyl cobinamide phosphate + ADP + Orthophosphate (R06529, EC 6.3.1.10). Catalysed by adenosylcobinamide-phosphate synthase: cbiB.
5. Adenosyl cobinamide phosphate <=> Adenosine-GDP-cobinamide. Adenosyl cobinamide phosphate + GTP <=> Adenosine-GDP-cobinamide + Diphosphate (R05222, EC 2.7.7.62). Catalysed by adenosylcobinamide-phosphate guanylyltransferase: cobY (STK_06060).
6. New starting compound: Dimethylbenzimidazole <=> N1-(5-Phospho-alpha-D-ribosyl)-5,6-dimethylbenzimidazole. Reaction R04148. No gene is listed for this step.
7. N1-(5-Phospho-alpha-D-ribosyl)-5,6-dimethylbenzimidazole <=> alpha-Ribazole. Reaction R04594. No gene is listed for this step.
8. Adenosine-GDP-cobinamide + alpha-Ribazole <=> Cobamide coenzyme. Cobamide coenzyme + GMP <=> Adenosine-GDP-cobinamide + alpha-Ribazole (R05223, EC 2.7.8.26). Catalysed by adenosylcobinamide-GDP ribazoletransferase: cobS (STK_23430).

Reaction sequence 40 (genes listed for only part of it)
1. 3-Methyl-2-oxobutanoic acid <=> 2-Dehydropantoate. 5,10-Methylenetetrahydrofolate + 3-Methyl-2-oxobutanoic acid + H2O <=> Tetrahydrofolate + 2-Dehydropantoate (R01226, EC 2.1.2.11). Catalysed by 3-methyl-2-oxobutanoate hydroxymethyltransferase: panB (STK_05330).
2. 2-Dehydropantoate <=> (R)-Pantoate. Reaction R02472. No gene is listed for this step.
3. (R)-Pantoate <=> (R)-4-Phosphopantoate. ATP + (R)-Pantoate <=> ADP + (R)-4-Phosphopantoate (R09378, EC 2.7.1.169). Catalysed by pantoate kinase: STK_05300.
4. (R)-4-Phosphopantoate <=> D-4'-Phosphopantothenate. ATP + (R)-4-Phosphopantoate + beta-Alanine <=> AMP + Diphosphate + D-4'-Phosphopantothenate (R09379, EC 6.3.2.36). Catalysed by 4-phosphopantoate---beta-alanine ligase: STK_05320.
5. D-4'-Phosphopantothenate <=> (R)-4'-Phosphopantothenoyl-L-cysteine. CTP + D-4'-Phosphopantothenate + L-Cysteine <=> CMP + Diphosphate + (R)-4'-Phosphopantothenoyl-L-cysteine (R04231, EC 6.3.2.5). Catalysed by phosphopantothenoylcysteine decarboxylase / phosphopantothenate---cysteine ligase: dfp (STK_02570).
6. (R)-4'-Phosphopantothenoyl-L-cysteine <=> Pantetheine 4'-phosphate. (R)-4'-Phosphopantothenoyl-L-cysteine <=> Pantetheine 4'-phosphate + CO2 (R03269, EC 4.1.1.36). Catalysed by phosphopantothenoylcysteine decarboxylase / phosphopantothenate---cysteine ligase: dfp.
7. Pantetheine 4'-phosphate <=> Dephospho-CoA. Reaction R03035. No gene is listed for this step.
8. Dephospho-CoA <=> CoA. GTP + Dephospho-CoA <=> GDP + CoA (R12608, EC 2.7.1.237). Catalysed by GTP-dependent dephospho-CoA kinase: STK_03780.

Reaction sequence 41 (genes listed for only part of it)
1. Uroporphyrinogen III <=> Precorrin 2. Reaction R03194 (cobA, STK_25650), as in step 1 of reaction sequence 30.
2. Precorrin 2 <=> Precorrin 3A. S-Adenosyl-L-methionine + Precorrin 2 <=> S-Adenosyl-L-homocysteine + Precorrin 3A + H+ (R03948, EC 2.1.1.130). Catalysed by precorrin-2/cobalt-factor-2 C20-methyltransferase: cbiL.
3. Precorrin 3A <=> Precorrin 3B. Reaction R05217. No gene is listed for this step.
4. Precorrin 3B <=> Precorrin 4. S-Adenosyl-L-methionine + Precorrin 3B <=> S-Adenosyl-L-homocysteine + Precorrin 4 (R05180, EC 2.1.1.131). Catalysed by precorrin-3B C17-methyltransferase / cobalt-factor III methyltransferase: cbiH.
5. Precorrin 4 <=> Precorrin 5. S-Adenosyl-L-methionine + Precorrin 4 <=> S-Adenosyl-L-homocysteine + Precorrin 5 (R05181, EC 2.1.1.133). Catalysed by precorrin-4/cobalt-precorrin-4 C11-methyltransferase: cbiF.
6. Precorrin 5 <=> Precorrin 6X. Reaction R05219. No gene is listed for this step.
7. Precorrin 6X <=> Precorrin 6Y. Reaction R05150. No gene is listed for this step.
8. Precorrin 6Y <=> Precorrin 8X. Reaction R05149. No gene is listed for this step.
9. Precorrin 8X <=> Hydrogenobyrinate (R05177, EC 5.4.99.61). Catalysed by precorrin-8X/cobalt-precorrin-8 methylmutase: cbiC.
10. Hydrogenobyrinate <=> Hydrogenobyrinate a,c diamide. Hydrogenobyrinate + 2 L-Glutamine + 2 ATP + 2 H2O <=> Hydrogenobyrinate a,c diamide + 2 Orthophosphate + 2 L-Glutamate + 2 ADP (R05224, EC 6.3.5.9). Catalysed by cobyrinic acid a,c-diamide synthase: cbiA.
11. Hydrogenobyrinate a,c diamide <=> Cob(II)yrinate a,c diamide. Reaction R05227. No gene is listed for this step.

Reaction sequence 42 (genes listed for only part of it)
1. Glycine <=> L-Serine. 5,10-Methylenetetrahydrofolate + Glycine + H2O <=> Tetrahydrofolate + L-Serine (R00945, EC 2.1.2.1). Catalysed by glycine hydroxymethyltransferase: glyA (STK_13540).
2. L-Serine <=> Hydroxypyruvate. Reaction R00588. No gene is listed for this step.
3. Hydroxypyruvate <=> D-Glycerate. Reaction R01388. No gene is listed for this step.
4. D-Glycerate <=> 2-Phospho-D-glycerate. D-Glycerate + ATP <=> 2-Phospho-D-glycerate + ADP (R08572, EC 2.7.1.165). Catalysed by glycerate 2-kinase: STK_20370.
5. 2-Phospho-D-glycerate <=> Phosphoenolpyruvate. Reaction R00658 (eno), as in step 2 of reaction sequence 3.
6. Phosphoenolpyruvate <=> Oxaloacetate. Reaction R00345 (ppc), as in step 3 of reaction sequence 29.
7. Oxaloacetate <=> (S)-Malate. Reaction R00342 (mdh), as in step 10 of reaction sequence 2.
8. (S)-Malate <=> L-Malyl-CoA. Reaction R01256. No gene is listed for this step.
9. L-Malyl-CoA <=> Glyoxylate. Reaction R00473. No gene is listed for this step.
10. Glyoxylate <=> Glycine. Reaction R00588. No gene is listed for this step.

Reaction sequence 43
1. L-Aspartate <=> Iminoaspartate. L-Aspartate + Oxygen <=> Iminoaspartate + Hydrogen peroxide (R00481, EC 1.4.3.16). Catalysed by L-aspartate oxidase: nadB (STK_11960).
2. Iminoaspartate <=> Quinolinate. Quinolinate + 2 H2O + Orthophosphate <=> Iminoaspartate + Glycerone phosphate (R04292, EC 2.5.1.72). Catalysed by quinolinate synthase: nadA (STK_11970).
3. Quinolinate <=> Nicotinate D-ribonucleotide. Nicotinate D-ribonucleotide + Diphosphate + CO2 <=> Quinolinate + 5-Phospho-alpha-D-ribose 1-diphosphate (R03348, EC 2.4.2.19). Catalysed by nicotinate-nucleotide pyrophosphorylase (carboxylating): nadC (STK_11980).
4. Nicotinate D-ribonucleotide <=> Deamino-NAD+. ATP + Nicotinate D-ribonucleotide <=> Diphosphate + Deamino-NAD+ (R03005, EC 2.7.7.1). Catalysed by nicotinamide-nucleotide adenylyltransferase: STK_03020, STK_06480.
5. Deamino-NAD+ <=> NAD+. ATP + Deamino-NAD+ + Ammonia <=> AMP + Diphosphate + NAD+ (R00189, EC 6.3.1.5). Catalysed by NAD+ synthase: nadE (STK_21590).

Reaction sequence 44 (genes listed for only part of it)
1. Phenylacetic acid <=> Phenylacetyl-CoA. ATP + Phenylacetic acid + CoA <=> AMP + Diphosphate + Phenylacetyl-CoA (R02539, EC 6.2.1.30). Catalysed by phenylacetate-CoA ligase: STK_24200.
2. Phenylacetyl-CoA <=> 2-(1,2-Epoxy-1,2-dihydrophenyl)acetyl-CoA. Reaction R09838. No gene is listed for this step.
3. 2-(1,2-Epoxy-1,2-dihydrophenyl)acetyl-CoA <=> 2-Oxepin-2(3H)-ylideneacetyl-CoA (R09837, EC 5.3.3.18). Catalysed by 2-(1,2-epoxy-1,2-dihydrophenyl)acetyl-CoA isomerase: STK_24170.
4. 2-Oxepin-2(3H)-ylideneacetyl-CoA <=> 3-Oxo-5,6-dehydrosuberyl-CoA semialdehyde. Reaction R09836. No gene is listed for this step.
5. 3-Oxo-5,6-dehydrosuberyl-CoA semialdehyde <=> 3-Oxo-5,6-dehydrosuberyl-CoA. Reaction R09820. No gene is listed for this step.
6. 3-Oxo-5,6-dehydrosuberyl-CoA <=> 5-Carboxy-2-pentenoyl-CoA. 3-Oxo-5,6-dehydrosuberyl-CoA + CoA <=> 5-Carboxy-2-pentenoyl-CoA + Acetyl-CoA (R09839, EC 2.3.1.223). Catalysed by 2-(1,2-epoxy-1,2-dihydrophenyl)acetyl-CoA isomerase: STK_24170.
7. 5-Carboxy-2-pentenoyl-CoA <=> (3S)-3-Hydroxyadipyl-CoA. 5-Carboxy-2-pentenoyl-CoA + H2O <=> (3S)-3-Hydroxyadipyl-CoA (R06942, EC 4.2.1.17). Catalysed by enoyl-CoA hydratase: STK_24160.
8. (3S)-3-Hydroxyadipyl-CoA <=> 3-Oxoadipyl-CoA. (3S)-3-Hydroxyadipyl-CoA + NAD+ <=> 3-Oxoadipyl-CoA + NADH + H+ (R06941, EC 1.1.1.157). Catalysed by 3-hydroxybutyryl-CoA dehydrogenase: STK_24130.
9. 3-Oxoadipyl-CoA <=> Succinyl-CoA. Reaction R00829. No gene is listed for this step.

Reaction sequence 45 (genes listed for only part of it)
1. UDP <=> dUDP. Reaction R02018 (nrd, STK_16200), as in step 7 of reaction sequence 4.
2. dUDP <=> dUTP. Reaction R02331 (ndk), as in step 8 of reaction sequence 4.
3. dUTP <=> dUMP. Reaction R02100. No gene is listed for this step.
4. dUMP <=> dTMP. 5,10-Methylenetetrahydrofolate + dUMP + NADPH + H+ <=> Tetrahydrofolate + dTMP + NADP+ (R06613, EC 2.1.1.148). Catalysed by thymidylate synthase (FAD): thyX (STK_22150).
5. dTMP <=> dTDP. ATP + dTMP <=> ADP + dTDP (R02094, EC 2.7.4.9). Catalysed by dTMP kinase: tmk (STK_04620), STK_15420, tmk (STK_15430).
6. dTDP <=> dTTP. ATP + dTDP <=> ADP + dTTP (R02093, EC 2.7.4.6). Catalysed by nucleoside-diphosphate kinase: ndk.

Reaction sequence 46 (genes listed for only part of it)
1. GTP <=> 2,5-Diamino-6-(5-phospho-D-ribosylamino)pyrimidin-4(3H)-one. Reaction R00425. No gene is listed for this step.
2. 2,5-Diamino-6-(5-phospho-D-ribosylamino)pyrimidin-4(3H)-one => 2,5-Diamino-6-(5-phospho-D-ribitylamino)pyrimidin-4(3H)-one. 2,5-Diamino-6-(5-phospho-D-ribosylamino)pyrimidin-4(3H)-one + NADH + H+ <=> 2,5-Diamino-6-(5-phospho-D-ribitylamino)pyrimidin-4(3H)-one + NAD+ (R09375, EC 1.1.1.302). Catalysed by 2,5-diamino-6-(ribosylamino)-4(3H)-pyrimidinone 5'-phosphate reductase: STK_02850. Alternatively: 2,5-Diamino-6-(5-phospho-D-ribosylamino)pyrimidin-4(3H)-one + NADPH + H+ <=> 2,5-Diamino-6-(5-phospho-D-ribitylamino)pyrimidin-4(3H)-one + NADP+ (R09376, EC 1.1.1.302). Catalysed by 2,5-diamino-6-(ribosylamino)-4(3H)-pyrimidinone 5'-phosphate reductase: STK_02850.
3. 2,5-Diamino-6-(5-phospho-D-ribitylamino)pyrimidin-4(3H)-one <=> 5-Amino-6-(5'-phospho-D-ribitylamino)uracil. Reaction R09377. No gene is listed for this step.
4. 5-Amino-6-(5'-phospho-D-ribitylamino)uracil <=> 5-Amino-6-(1-D-ribitylamino)uracil. Reaction R07280. No gene is listed for this step.
5. New starting compound: D-Ribulose 5-phosphate <=> L-3,4-Dihydroxybutan-2-one 4-phosphate. D-Ribulose 5-phosphate <=> L-3,4-Dihydroxybutan-2-one 4-phosphate + Formate (R07281, EC 4.1.99.12). Catalysed by 3,4-dihydroxy 2-butanone 4-phosphate synthase: ribB (STK_03920).
6. 5-Amino-6-(1-D-ribitylamino)uracil + L-3,4-Dihydroxybutan-2-one 4-phosphate <=> 6,7-Dimethyl-8-(D-ribityl)lumazine. 5-Amino-6-(1-D-ribitylamino)uracil + L-3,4-Dihydroxybutan-2-one 4-phosphate <=> 6,7-Dimethyl-8-(D-ribityl)lumazine + 2 H2O + Orthophosphate (R04457, EC 2.5.1.78). Catalysed by 6,7-dimethyl-8-ribityllumazine synthase: ribH (STK_03940).
7. 6,7-Dimethyl-8-(D-ribityl)lumazine <=> Riboflavin. 2 6,7-Dimethyl-8-(D-ribityl)lumazine <=> Riboflavin + 5-Amino-6-(1-D-ribitylamino)uracil (R00066, EC 2.5.1.9). Catalysed by riboflavin synthase: ribC (STK_03930).
8. Riboflavin <=> FMN. Reaction R00549. No gene is listed for this step.
9. FMN <=> FAD. ATP + FMN <=> Diphosphate + FAD (R00161, EC 2.7.7.2). Catalysed by FAD synthetase: STK_12790.

Reaction sequence 47 (genes listed for only part of it)
1. D-Glucose 1-phosphate <=> ADP-glucose. Reaction R00948. No gene is listed for this step.
2. ADP-glucose <=> Amylose. ADP-glucose + Amylose <=> ADP + Amylose (R02421, EC 2.4.1.21). Catalysed by starch synthase: glgA (STK_08180).
3. Amylose <=> Starch. Reaction R02110. No gene is listed for this step.
4. Starch <=> Maltodextrin. Starch + n H2O <=> (n+1) Maltodextrin (R11261, EC 3.2.1.68). Catalysed by isoamylase: treX (STK_09280).
5. Maltodextrin <=> 1-alpha-D-[(1->4)-alpha-D-Glucosyl](n-1)-alpha-D-glucopyranoside (R01824, EC 5.4.99.15). Catalysed by (1->4)-alpha-D-glucan 1-alpha-D-glucosylmutase: treY (STK_09290).
6. 1-alpha-D-[(1->4)-alpha-D-Glucosyl](n-1)-alpha-D-glucopyranoside <=> alpha,alpha-Trehalose. 1-alpha-D-[(1->4)-alpha-D-Glucosyl](n-1)-alpha-D-glucopyranoside + H2O <=> alpha,alpha-Trehalose + Maltodextrin (R11256, EC 3.2.1.141). Catalysed by maltooligosyltrehalose trehalohydrolase: STK_09270.

Reaction sequence 48
1. Chorismate <=> Prephenate (R01715, EC 5.4.99.5). Catalysed by chorismate mutase / prephenate dehydrogenase: tyrA (STK_22700).
2. Prephenate <=> Phenylpyruvate. Prephenate <=> Phenylpyruvate + H2O + CO2 (R01373, EC 4.2.1.51). Catalysed by prephenate dehydratase: STK_02940.
3. Phenylpyruvate <=> L-Phenylalanine. L-Phenylalanine + 2-Oxoglutarate <=> Phenylpyruvate + L-Glutamate (R00694, EC 2.6.1.1, 2.6.1.9). Catalysed by aspartate aminotransferase: aspC (STK_12250); histidinol-phosphate aminotransferase: hisC.

Reaction sequence 49
1. Chorismate <=> Prephenate. Reaction R01715 (tyrA), as in step 1 of reaction sequence 48.
2. Prephenate <=> 3-(4-Hydroxyphenyl)pyruvate. Prephenate + NAD+ <=> 3-(4-Hydroxyphenyl)pyruvate + CO2 + NADH + H+ (R01728, EC 1.3.1.12). Catalysed by chorismate mutase / prephenate dehydrogenase: tyrA.
3. 3-(4-Hydroxyphenyl)pyruvate <=> L-Tyrosine. L-Tyrosine + 2-Oxoglutarate <=> 3-(4-Hydroxyphenyl)pyruvate + L-Glutamate (R00734, EC 2.6.1.1, 2.6.1.9). Catalysed by aspartate aminotransferase: aspC; histidinol-phosphate aminotransferase: hisC.

Reaction sequence 50 (genes listed for only part of it)
1. L-Methionine <=> S-Adenosyl-L-methionine. Orthophosphate + Diphosphate + S-Adenosyl-L-methionine <=> ATP + L-Methionine + H2O (R00177, EC 2.5.1.6). Catalysed by S-adenosylmethionine synthetase: mat (STK_02350).
2. S-Adenosyl-L-methionine <=> S-Adenosyl-L-homocysteine. S-Adenosyl-L-methionine + DNA cytosine <=> S-Adenosyl-L-homocysteine + 5-Methylcytosine in DNA (R04858, EC 2.1.1.37). Catalysed by DNA (cytosine-5)-methyltransferase 1: STK_03350.
3. S-Adenosyl-L-homocysteine <=> L-Homocysteine. S-Adenosyl-L-homocysteine + H2O <=> Adenosine + L-Homocysteine (R00192, EC 3.13.2.1). Catalysed by adenosylhomocysteinase: ahcY (STK_03420).
4. L-Serine + L-Homocysteine <=> L-Cystathionine. Reaction R01290. No gene is listed for this step.

Reaction sequence 51 (genes listed for only part of it)
1. IMP <=> Xanthosine 5'-phosphate. Reaction R01130. No gene is listed for this step.
2. Xanthosine 5'-phosphate <=> GMP. ATP + Xanthosine 5'-phosphate + Ammonia <=> AMP + Diphosphate + GMP (R01230, EC 6.3.5.2). Catalysed by GMP synthase (glutamine-hydrolysing): guaAA (STK_05780), guaAB (STK_23450). Alternatively: ATP + Xanthosine 5'-phosphate + L-Glutamine + H2O <=> AMP + Diphosphate + GMP + L-Glutamate (R01231, EC 6.3.5.2). Catalysed by GMP synthase (glutamine-hydrolysing): guaAA, guaAB.
3. GMP <=> GDP. Reaction R00332. No gene is listed for this step.
4. GDP <=> GTP. ATP + GDP <=> ADP + GTP (R00330, EC 2.7.4.6). Catalysed by nucleoside-diphosphate kinase: ndk.

Reaction sequence 52 (genes listed for only part of it)
1. L-Arginine <=> Agmatine. Reaction R00566. No gene is listed for this step.
2. Agmatine <=> Putrescine. Agmatine + H2O <=> Putrescine + Urea (R01157, EC 3.5.3.11). Catalysed by agmatinase: speB (STK_03520).
3. New starting compound: S-Adenosyl-L-methionine <=> S-Adenosylmethioninamine. S-Adenosyl-L-methionine + H+ <=> S-Adenosylmethioninamine + CO2 (R00178, EC 4.1.1.50). Catalysed by S-adenosylmethionine decarboxylase: STK_13480, speH (STK_14520).
4. S-Adenosylmethioninamine + Putrescine <=> Spermidine. S-Adenosylmethioninamine + Putrescine <=> 5'-Methylthioadenosine + Spermidine (R01920, EC 2.5.1.16). Catalysed by spermidine synthase: speE (STK_03460).

Reaction sequence 53 (genes listed for only part of it)
1. D-Fructose 6-phosphate + D-Glyceraldehyde 3-phosphate <=> D-Erythrose 4-phosphate + D-Xylulose 5-phosphate (R01067, EC 2.2.1.1). Catalysed by transketolase: STK_22680, STK_22690.
2. D-Erythrose 4-phosphate + D-Fructose 6-phosphate <=> Sedoheptulose 7-phosphate + D-Glyceraldehyde 3-phosphate. Reaction R08575. No gene is listed for this step.
3. Sedoheptulose 7-phosphate + D-Glyceraldehyde 3-phosphate <=> D-Ribose 5-phosphate + D-Xylulose 5-phosphate (R01641, EC 2.2.1.1). Catalysed by transketolase: STK_22680, STK_22690.
4. D-Xylulose 5-phosphate <=> D-Ribulose 5-phosphate. Reaction R01529. No gene is listed for this step.
5. D-Ribulose 5-phosphate <=> D-Ribose 5-phosphate. Reaction R01056 (rpiA), as in step 3 of reaction sequence 25.

Reaction sequence 54 (genes listed for only part of it)
1. Pyruvate <=> (R)-2-Methylmalate. Reaction R07399. No gene is listed for this step.
2. (R)-2-Methylmalate <=> 2-Methylmaleate. (R)-2-Methylmalate <=> 2-Methylmaleate + H2O (R03896, EC 4.2.1.35). Catalysed by 3-isopropylmalate/(R)-2-methylmalate dehydratase large subunit: lysU_leuC; 3-isopropylmalate/(R)-2-methylmalate dehydratase small subunit: lysT_leuD.
3. 2-Methylmaleate <=> D-erythro-3-Methylmalate. 2-Methylmaleate + H2O <=> D-erythro-3-Methylmalate (R03898, EC 4.2.1.35). Catalysed by 3-isopropylmalate/(R)-2-methylmalate dehydratase large subunit: lysU_leuC; 3-isopropylmalate/(R)-2-methylmalate dehydratase small subunit: lysT_leuD.
4. D-erythro-3-Methylmalate <=> 2-Oxobutanoate. 2-Oxobutanoate + CO2 + NADH + H+ <=> D-erythro-3-Methylmalate + NAD+ (R00994, EC 1.1.1.85). Catalysed by 3-isopropylmalate dehydrogenase: leuB.

Reaction sequence 55 (genes listed for only part of it)
1. 5-(2-Hydroxyethyl)-4-methylthiazole <=> 4-Methyl-5-(2-phosphooxyethyl)thiazole. Reaction R04448. No gene is listed for this step.
2. New starting compound: 4-Amino-5-hydroxymethyl-2-methylpyrimidine <=> 4-Amino-2-methyl-5-(phosphooxymethyl)pyrimidine. ATP + 4-Amino-5-hydroxymethyl-2-methylpyrimidine <=> ADP + 4-Amino-2-methyl-5-(phosphooxymethyl)pyrimidine (R03471, EC 2.7.1.49). Catalysed by hydroxymethylpyrimidine kinase / phosphomethylpyrimidine kinase / thiamine-phosphate diphosphorylase: thiD.
3. 4-Amino-2-methyl-5-(phosphooxymethyl)pyrimidine <=> 4-Amino-5-hydroxymethyl-2-methylpyrimidine diphosphate. Reaction R04509 (thiD), as in step 4 of reaction sequence 17.
4. 4-Amino-5-hydroxymethyl-2-methylpyrimidine diphosphate + 4-Methyl-5-(2-phosphooxyethyl)thiazole <=> Thiamin monophosphate. 4-Amino-5-hydroxymethyl-2-methylpyrimidine diphosphate + 4-Methyl-5-(2-phosphooxyethyl)thiazole <=> Diphosphate + Thiamin monophosphate (R03223, EC 2.5.1.3). Catalysed by hydroxymethylpyrimidine kinase / phosphomethylpyrimidine kinase / thiamine-phosphate diphosphorylase: thiD; thiamine-phosphate diphosphorylase: STK_22090.

Reaction sequence 56 (genes listed for only part of it)
1. D-Galactose <=> alpha-D-Galactose (R10619, EC 5.1.3.3). Catalysed by aldose 1-epimerase: STK_10030.
2. alpha-D-Galactose <=> alpha-D-Galactose 1-phosphate. Reaction R01092. No gene is listed for this step.
3. alpha-D-Galactose 1-phosphate + UDP-glucose <=> UDP-alpha-D-galactose + D-Glucose 1-phosphate. Reaction R00955. No gene is listed for this step.
4. UDP-alpha-D-galactose <=> UDP-glucose. UDP-glucose <=> UDP-alpha-D-galactose (R00291, EC 5.1.3.2). Catalysed by UDP-glucose 4-epimerase: galE (STK_01870).

Reaction sequence 57 (genes listed for only part of it)
1. Siroheme <=> 12,18-Didecarboxysiroheme. Reaction R12000. No gene is listed for this step.
2. 12,18-Didecarboxysiroheme <=> Fe-coproporphyrin III (R12001). Catalysed by Fe-coproporphyrin III synthase: STK_01260.
3. Fe-coproporphyrin III <=> Heme. Fe-coproporphyrin III + 2 S-Adenosyl-L-methionine <=> Heme + 2 CO2 + 2 5'-Deoxyadenosine + 2 L-Methionine (R12002, EC 1.3.98.6). Catalysed by AdoMet-dependent heme synthase: STK_01270.

Reaction sequence 58
1. Starch <=> D-Glucose 1-phosphate. Starch + Orthophosphate <=> Amylose + D-Glucose 1-phosphate (R02111, EC 2.4.1.1). Catalysed by glycogen phosphorylase: STK_08930.
2. D-Glucose 1-phosphate <=> D-Glucose 6-phosphate (R08639, EC 5.4.2.2). Catalysed by phosphomannomutase / phosphoglucomutase: STK_02420.

Further reactions
* Acetoacetyl-[acp] <=> (3R)-3-Hydroxybutanoyl-[acyl-carrier protein]. (3R)-3-Hydroxybutanoyl-[acyl-carrier protein] + NADP+ <=> Acetoacetyl-[acp] + NADPH + H+ (R04533, EC 1.1.1.100). Catalysed by 3-oxoacyl-[acyl-carrier protein] reductase: fabG (STK_00700), fabG (STK_11090), STK_12990, fabG (STK_18680), STK_22390.
* 3-Oxohexanoyl-[acp] <=> (3R)-3-Hydroxyhexanoyl-[acyl-carrier protein]. (3R)-3-Hydroxyhexanoyl-[acyl-carrier protein] + NADP+ <=> 3-Oxohexanoyl-[acp] + NADPH + H+ (R04953, EC 1.1.1.100). Catalysed by 3-oxoacyl-[acyl-carrier protein] reductase: fabG, STK_12990, STK_22390.
* 3-Oxooctanoyl-[acp] <=> (3R)-3-Hydroxyoctanoyl-[acyl-carrier protein]. (3R)-3-Hydroxyoctanoyl-[acyl-carrier protein] + NADP+ <=> 3-Oxooctanoyl-[acp] + NADPH + H+ (R04536, EC 1.1.1.100). Catalysed by 3-oxoacyl-[acyl-carrier protein] reductase: fabG, STK_12990, STK_22390.
* 3-Oxodecanoyl-[acp] <=> (3R)-3-Hydroxydecanoyl-[acyl-carrier protein]. (3R)-3-Hydroxydecanoyl-[acyl-carrier protein] + NADP+ <=> 3-Oxodecanoyl-[acp] + NADPH (R04534, EC 1.1.1.100). Catalysed by 3-oxoacyl-[acyl-carrier protein] reductase: fabG, STK_12990, STK_22390.
* 3-Oxododecanoyl-[acp] <=> (3R)-3-Hydroxydodecanoyl-[acyl-carrier protein]. (3R)-3-Hydroxydodecanoyl-[acyl-carrier protein] + NADP+ <=> 3-Oxododecanoyl-[acp] + NADPH + H+ (R04964, EC 1.1.1.100). Catalysed by 3-oxoacyl-[acyl-carrier protein] reductase: fabG, STK_12990, STK_22390.
* 3-Oxotetradecanoyl-[acp] <=> (3R)-3-Hydroxytetradecanoyl-[acyl-carrier protein]. (3R)-3-Hydroxytetradecanoyl-[acyl-carrier protein] + NADP+ <=> 3-Oxotetradecanoyl-[acp] + NADPH + H+ (R04566, EC 1.1.1.100). Catalysed by 3-oxoacyl-[acyl-carrier protein] reductase: fabG, STK_12990, STK_22390.
* 3-Oxohexadecanoyl-[acp] <=> (3R)-3-Hydroxypalmitoyl-[acyl-carrier protein]. (3R)-3-Hydroxypalmitoyl-[acyl-carrier protein] + NADP+ <=> 3-Oxohexadecanoyl-[acp] + NADPH + H+ (R04543, EC 1.1.1.100). Catalysed by 3-oxoacyl-[acyl-carrier protein] reductase: fabG, STK_12990, STK_22390.
* Palmitoyl-CoA <=> trans-Hexadec-2-enoyl-CoA. Palmitoyl-CoA + FAD <=> trans-Hexadec-2-enoyl-CoA + FADH2 (R01279, EC 1.3.8.7). Catalysed by acyl-CoA dehydrogenase: STK_00660.
* trans-Hexadec-2-enoyl-CoA <=> (S)-3-Hydroxyhexadecanoyl-CoA. (S)-3-Hydroxyhexadecanoyl-CoA <=> trans-Hexadec-2-enoyl-CoA + H2O (R04738, EC 4.2.1.17). Catalysed by enoyl-CoA hydratase: STK_24160.

Name of this pathway: Metabolic pathways - Sulfurisphaera tokodaii
KEGG pathway sto01100
